Glycolysis / Gluconeogenesis in Escherichia coli str. K-12 substr. MG1655
Subsystem of m9-EX_glyc_e:5.0-deletion_Ar1_Ar2Context_Model (extrevaro/e-merlin), a genome-scale metabolic model of Escherichia coli str. K-12 substr. MG1655. It holds 19 reactions and 30 genes.
The model file names no subsystems; reactions are grouped by the subsystem or pathway that their identifiers have in BiGG, VMH, KEGG or MetaCyc, so a group may be only a fragment of its pathway.

reaction | equation | compartment | EC | gene rule | PMID
Enolase | D-Glycerate 2-phosphate ⇌ H2O + Phosphoenolpyruvate | cytosol | 4.2.1.11 | eno | -
Pyruvate kinase | ADP C10H12N5O10P2 + H+ + Phosphoenolpyruvate → ATP C10H12N5O13P3 + Pyruvate | cytosol | 2.7.1.40 | pykF or pykA | -
Pyruvate dehydrogenase | CoA + NAD+ + Pyruvate → Acetyl-CoA + CO2 + NADH | cytosol | 1.2.1, 1.2.1.51, 1.2.4.1 | aceE and aceF and lpd | -
Phosphoenolpyruvate synthase | ATP C10H12N5O13P3 + H2O + Pyruvate → AMP C10H12N5O7P + 2 H+ + Phosphoenolpyruvate + Phosphate | cytosol | 2.7.9.2 | ppsA | -
Glycogen phosphorylase | Branching glycogen + Phosphate → D-Glucose 1-phosphate | cytosol | 2.4.1.1 | malP or glgP | -
Glucose-1-phosphate adenylyltransferase | ATP C10H12N5O13P3 + D-Glucose 1-phosphate + H+ → ADPglucose C16H23N5O15P2 + Diphosphate | cytosol | 2.7.7.27 | glgC | -
Glycogen synthase (ADPGlc) | ADPglucose C16H23N5O15P2 → ADP C10H12N5O10P2 + Glycogen C6H10O5 + H+ | cytosol | 2.4.1.21 | glgA | -
Glycogen phosphorylase | Glycogen C6H10O5 + Phosphate → D-Glucose 1-phosphate | cytosol | - | malP or glgP | -
Glycogen debranching enzyme (bglycogen -> glycogen) | Branching glycogen → Glycogen C6H10O5 | cytosol | 2.4.1.18 | glgX | -
Hexokinase (D-glucose:ATP) | ATP C10H12N5O13P3 + D-Glucose → ADP C10H12N5O10P2 + D-Glucose 6-phosphate + H+ | cytosol | 2.7.1.1, 2.7.1.2 | glk | -
Glucose-6-phosphate isomerase | D-Glucose 6-phosphate ⇌ D-Fructose 6-phosphate | cytosol | 5.3.1.9 | pgi | -
Fructose 6-phosphate aldolase | D-Fructose 6-phosphate ⇌ Glyceraldehyde 3-phosphate + Dihydroxyacetone | cytosol | 4.1.2 | fsaA or fsaB | -
Fructose-bisphosphate aldolase | D-Fructose 1,6-bisphosphate ⇌ Glyceraldehyde 3-phosphate + Dihydroxyacetone phosphate | cytosol | 4.1.2.13 | ydjI or fbaB or fbaA | -
Triose-phosphate isomerase | Dihydroxyacetone phosphate ⇌ Glyceraldehyde 3-phosphate | cytosol | 5.3.1.1 | tpiA | -
Glyceraldehyde-3-phosphate dehydrogenase | Glyceraldehyde 3-phosphate + NAD+ + Phosphate ⇌ 3-Phospho-D-glyceroyl phosphate + H+ + NADH | cytosol | 1.2.1.12, 1.2.1.59 | gapA | -
Phosphoglycerate kinase | 3-Phospho-D-glycerate + ATP C10H12N5O13P3 ⇌ 3-Phospho-D-glyceroyl phosphate + ADP C10H12N5O10P2 | cytosol | 2.7.2.3 | pgk | -
Phosphofructokinase | D-Fructose 6-phosphate + ATP C10H12N5O13P3 → ADP C10H12N5O10P2 + D-Fructose 1,6-bisphosphate + H+ | cytosol | 2.7.1.11 | pfkB or pfkA | -
Fructose-bisphosphatase | D-Fructose 1,6-bisphosphate + H2O → D-Fructose 6-phosphate + Phosphate | cytosol | 3.1.3.11 | yggF or glpX or fbp | -
Phosphoglycerate mutase | D-Glycerate 2-phosphate ⇌ 3-Phospho-D-glycerate | cytosol | 5.4.2.1, 5.4.2.11, 5.4.2.12 | gpmA or gpmM or ytjC | -

Genes: eno, fsaA, fsaB, ydjI, fbaB, fbaA, yggF, glpX, fbp, malP, glgP, glgA, glgX, glgC, gapA, glk, aceE, aceF, lpd, pgi, pgk, gpmA, gpmM, ytjC, pfkB, pfkA, ppsA, pykF, pykA, tpiA